One subsystem of 1896978.0 (lanl/friendlyNets), a genome-scale metabolic model of Clostridium sp. 26_22: 5 reactions and 8 genes.
The model file names no subsystems; reactions are grouped by the subsystem or pathway that their identifiers have in BiGG, VMH, KEGG or MetaCyc, so a group may be only a fragment of its pathway.

reaction | equation | compartment | EC | gene rule | PMID
propanoyl-CoA:formate C-propanoyltransferase | 2-Oxobutyrate + CoA <-> Formate + Propionyl-CoA | cytosol | 2.3.1.-, 2.3.1.54 | OKZ74830.1 | -
propanoyl-CoA:phosphate propanoyltransferase | Phosphate + Propionyl-CoA <-> Propionyl phosphate + CoA | cytosol | 2.3.1.-, 2.3.1.222, 2.3.1.8 | OKZ73818.1 | -
Propane-1,2-diol:NAD+ oxidoreductase | 1,2-Propanediol + NAD <-> L-Lactaldehyde + NADH + H+ | cytosol | 1.1.1.77 | OKZ73805.1 | -
Propane-1,3-diol:NAD+ 1-oxidoreductase | Propanal + NADH + H+ <-> Optal + NAD | cytosol | 1.1.1.1, 1.1.1.202 | OKZ75975.1 | -
2-oxobutanoate:ferredoxin 2-oxidoreductase (CoA-propanoylating) | CoA + 2-Oxobutyrate + 2 Oxidizedferredoxin -> CO2 + H+ + Propionyl-CoA + 2 Reducedferredoxin | cytosol | 1.2.7.1, 1.2.7.2 | OKZ73389.1 or OKZ73387.1 or OKZ73388.1 or OKZ73386.1 | -

Subsystem: Propanoate metabolism